Organism: Mus musculus
Category: Metabolic

Description
A triglyceride (TG, triacylglycerol, TAG, or triacylglyceride) is an ester derived from glycerol and three fatty acids. Triglycerides are the main constituents of body fat in humans and other animals, as well as vegetable fat. They are also present in the blood to enable the bidirectional transference of adipose fat and blood glucose from the liver, and are a major component of human skin oils (Wikipedia). De novo biosynthesis of triglycerides is also known as the phosphatidic acid pathway, and it is mainly associated with the liver and adipose tissue. All membrane-localized enzymes are coloured dark green in the image. First, dihydroxyacetone phosphate (or glycerone phosphate) from glycolysis is used by the cytosolic enzyme glycerol-3-phosphate dehydrogenase [NAD(+)] to synthesize sn-glycerol 3-phosphate. Second, the mitochondrial outer membrane enzyme glycerol-3-phosphate acyltransferase esterifies an acyl-group to the sn-1 position of sn-glycerol 3-phosphate to form 1-acyl-sn-glycerol 3-phosphate (lysophosphatidic acid or LPA). The next three steps are localized to the endoplasmic reticulum membrane. The enzyme 1-acyl-sn-glycerol-3-phosphate acyltransferase converts LPA into phosphatidic acid (1,2-diacyl-sn-glycerol 3-phosphate) by esterifying an acyl-group to the sn-2 position of the glycerol backbone. Next, magnesium-dependent phosphatidate phosphatase catalyzes the conversion of phosphatidic acid into diacylglycerol. Last, the enzyme diacylglycerol O-acyltransferase synthesizes triacylglycerol from diacylglycerol and a fatty acyl-CoA.

Reactions
1. NADH + Dihydroxyacetone phosphate + Hydrogen Ion => NAD + Glycerol 3-phosphate; enzyme: Glycerol-3-phosphate dehydrogenase [NAD(+)], cytoplasmic (Gpd1)
2. Stearoyl-CoA + Glycerol 3-phosphate => Coenzyme A + LPA(18:0/0:0); enzyme: Glycerol-3-phosphate acyltransferase 1, mitochondrial (Gpam)
3. Transport: LPA(18:0/0:0) [Mitochondrial Outer Membrane] => LPA(18:0/0:0) [Endoplasmic Reticulum Membrane]
4. Linoleoyl-CoA + LPA(18:0/0:0) => Coenzyme A + PA(18:0/18:2(9Z,12Z)); enzyme: 1-acyl-sn-glycerol-3-phosphate acyltransferase beta (Agpat2)
5. Water + PA(18:0/18:2(9Z,12Z)) => DG(18:0/18:2(9Z,12Z)/0:0) + Phosphate; enzyme: Phosphatidate phosphatase LPIN1 (Lpin1)
6. DG(18:0/18:2(9Z,12Z)/0:0) + gamma-Linolenoyl-CoA => Coenzyme A + TG(18:0/18:2(9Z,12Z)/18:3(6Z,9Z,12Z)); enzyme: Diacylglycerol O-acyltransferase 1 (Dgat1)

Linked pathways
Glycolysis via Dihydroxyacetone phosphate

Proteins
Diacylglycerol O-acyltransferase 1 (Dgat1, Q9Z2A7); Glycerol-3-phosphate acyltransferase 1, mitochondrial (Gpam, Q61586); Phosphatidate phosphatase LPIN1 (Lpin1, Q91ZP3); 1-acyl-sn-glycerol-3-phosphate acyltransferase beta (Agpat2, Q8K3K7); Glycerol-3-phosphate dehydrogenase [NAD(+)], cytoplasmic (Gpd1, P13707)

Metabolites
Coenzyme A; DG(18:0/18:2(9Z,12Z)/0:0); Dihydroxyacetone phosphate; Glycerol 3-phosphate; Hydrogen Ion; LPA(18:0/0:0); Linoleoyl-CoA; NAD; NADH; PA(18:0/18:2(9Z,12Z)); Phosphate; Stearoyl-CoA; TG(18:0/18:2(9Z,12Z)/18:3(6Z,9Z,12Z)); Water; gamma-Linolenoyl-CoA

Pathway: De Novo Triacylglycerol Biosynthesis TG(18:0/18:2(9Z,12Z)/18:3(6Z,9Z,12Z)) (SMP0065867, PW066877)